Lysine biosynthesis in Streptomyces albus
Subsystem of KBase model GCF_000827005.1, a genome-scale metabolic model of Streptomyces albus. It holds 9 reactions and 7 genes.
The model file names no subsystems; reactions are grouped by the subsystem or pathway that their identifiers have in BiGG, VMH, KEGG or MetaCyc, so a group may be only a fragment of its pathway.

- H2O + N-acetyl-LL-2,6-diaminopimelate <-> Acetate + LL-2,6-Diaminopimelate in the cytosol. N6-Acetyl-LL-2,6-diaminoheptanedioate amidohydrolase (EC 3.5.1.47), encoded by SLNWT_RS04275.
- LL-2,6-Diaminopimelate <-> meso-2,6-Diaminopimelate in the cytosol. LL-2,6-Diaminoheptanedioate 2-epimerase (EC 5.1.1.7), encoded by SLNWT_RS06865.
- H+ + meso-2,6-Diaminopimelate -> CO2 + L-Lysine in the cytosol. meso-2,6-diaminoheptanedioate carboxy-lyase (L-lysine-forming) (EC 4.1.1.20), encoded by SLNWT_RS09055 and SLNWT_RS33400 and SLNWT_RS25775.
- ATP + meso-2,6-Diaminopimelate + UDP-N-acetylmuramoyl-L-alanyl-D-glutamate -> ADP + Phosphate + H+ + UDP-N-acetylmuramoyl-L-alanyl-D-gamma-glutamyl-meso-2-6-diaminopimelate in the cytosol. UDP-N-acetylmuramoyl-L-alanyl-D-glutamate:(L)-meso-2,6-diaminoheptanedioate gamma-ligase (ADP-forming) (EC 6.3.2.13), no gene assigned.
- ATP + Ala-Ala + UDP-N-acetylmuramoyl-L-alanyl-D-gamma-glutamyl-meso-2-6-diaminopimelate -> ADP + Phosphate + H+ + UDP-N-acetylmuramoyl-L-alanyl-D-glutamyl-6-carboxy-L-lysyl-D-alanyl- D-alanine in the cytosol. UDP-N-acetylmuramoyl-L-alanyl-D-glutamyl-meso-2,6-diaminoheptanedioate:D-alanyl-D-alanine ligase(ADP-forming) (EC 6.3.2.10, 6.3.2.15), no gene assigned.
- H2O + N-Succinyl-L-2,6-diaminopimelate <-> Succinate + LL-2,6-Diaminopimelate in the cytosol. N-Succinyl-LL-2,6-diaminoheptanedioate amidohydrolase (EC 3.5.1.18), encoded by SLNWT_RS10135.
- L-2-Amino-6-oxopimelate -> H2O + H+ + tetrahydrodipicolinate in the cytosol. rxn03012 (EC 3.5.99.-), no gene assigned.
- CoA + N-Succinyl-L-2-amino-6-oxopimelate -> H2O + Succinyl-CoA + tetrahydrodipicolinate in the cytosol. Succinyl-CoA:2,3,4,5-tetrahydropyridine-2,6-dicarboxylate N-succinyltransferase (EC 2.3.1.117), encoded by SLNWT_RS27590.
- NADPH + H+ + Dihydrodipicolinate -> NADP + tetrahydrodipicolinate in the cytosol. 2,3,4,5-Tetrahydrodipicolinate:NADP+ oxidoreductase (EC 1.3.1.26), no gene assigned.